A KEGG organism pathway
Organism: Bacillus sp. 1s-1 (Prokaryotes > Bacteria > Bacilli > Bacillus)
The steps and any description are KEGG's general ones. This genome's genes are matched to them by orthology.
Only part of this genome's gene assignments is listed here.

Reactions
- Aminoimidazole ribotide => 4-Amino-2-methyl-5-(phosphooxymethyl)pyrimidine. Aminoimidazole ribotide + S-Adenosyl-L-methionine <=> 4-Amino-2-methyl-5-(phosphooxymethyl)pyrimidine + 5'-Deoxyadenosine + L-Methionine + Formate + CO (R03472, EC 4.1.99.17). Catalysed by phosphomethylpyrimidine synthase: CJO35_04755.
- Glycine => Iminoglycine. Glycine + Oxygen <=> Iminoglycine + Hydrogen peroxide (R07463, EC 1.4.3.19). Catalysed by glycine oxidase: thiO (CJO35_06460).
- Thiamin monophosphate => Thiamine. Thiamin monophosphate + H2O <=> Thiamine + Orthophosphate (R02135, EC 3.1.3.100). Catalysed by ribosome biogenesis GTPase / thiamine phosphate phosphatase: rsgA (CJO35_05965), rsgA (CJO35_08865).
- Thiamin diphosphate => Thiamin monophosphate. Thiamin diphosphate + H2O <=> Thiamin monophosphate + Orthophosphate (R00615, EC 3.6.1.-). Catalysed by ribosome biogenesis GTPase / thiamine phosphate phosphatase: rsgA.

The pathway described above: Thiamine metabolism - Bacillus sp. 1s-1
KEGG pathway bacj00730
Class: Metabolism > Metabolism of cofactors and vitamins
